One subsystem of AGORA2 Escherichia coli NCCP15647, a genome-scale metabolic model of Escherichia coli NCCP15647, version 2.01: 15 reactions and 23 genes.

1. 4-amino-5-hydroxymethyl-2-methylpyrimidine synthetase
   5-amino-1-(5-phospho-D-ribosyl)imidazole + H2O => 4-Amino-5-hydroxymethyl-2-methylpyrimidine + glycolaldehyde + 0.5 O2 + phosphate  (cytosol)
   Genes: WA3_RS0104565

2. hydroxymethylpyrimidine kinase (ATP), EC 2.7.1.49
   4-Amino-5-hydroxymethyl-2-methylpyrimidine + ATP => 4-Amino-2-methyl-5-phosphomethylpyrimidine + ADP + H+  (cytosol)
   Genes: WA3_RS0125620

3. phosphomethylpyrimidine kinase, EC 2.7.4.7
   4-Amino-2-methyl-5-phosphomethylpyrimidine + ATP => 2-Methyl-4-amino-5-hydroxymethylpyrimidine diphosphate + ADP  (cytosol)
   Genes: 1169663.3.5024_18.peg

4. thiamine-phosphate diphosphorylase, EC 2.5.1.3
   2-Methyl-4-amino-5-hydroxymethylpyrimidine diphosphate + 4-Methyl-5-(2-phosphoethyl)-thiazole + H+ => Diphosphate + Thiamin monophosphate  (cytosol)
   Genes: WA3_RS0104570

5. Thiamin Phosphatase, EC 3.1.3.1, 3.1.3.100, 3.1.3.2
   H2O + Thiamin monophosphate => phosphate + Thiamin  (cytosol)
   Genes: WP_001307855.1

6. thiamine kinase, EC 2.7.1.89
   ATP + Thiamin => ADP + H+ + Thiamin monophosphate  (cytosol)
   Genes: WP_001116546.1 or WA3_RS0124830

7. thiamine-phosphate kinase, EC 2.7.4.16
   ATP + Thiamin monophosphate => ADP + Thiamine diphosphate  (cytosol)
   Genes: WP_000742089.1 or WA3_RS0123725

8. Thiamine-phosphate diphosphorylase
   2-Methyl-4-amino-5-hydroxymethylpyrimidine diphosphate + 4-Methyl-5-[2-(phosphonooxy)ethyl]-1,3-thiazole-2-carboxylate + 2 H+ <=> CO2 + Diphosphate + Thiamin monophosphate  (cytosol)
   Genes: 1169663.3.877_5.peg

9. thiaminase, EC 3.5.99.2
   H2O + Thiamin => 4-Amino-5-hydroxymethyl-2-methylpyrimidine + 4-Methyl-5-(2-hydroxyethyl)-thiazole + H+  (cytosol)
   Genes: WP_001237072.1 or WP_000766900.1 or WA3_RS0118825

10. hydroxyethylthiazole kinase, EC 2.7.1.50
   4-Methyl-5-(2-hydroxyethyl)-thiazole + ATP => 4-Methyl-5-(2-phosphoethyl)-thiazole + ADP + H+  (cytosol)
   Genes: WP_001195588.1 or WA3_RS0125625

11. 4-amino-2-methyl-5-phosphomethylpyrimidine synthetase
   5-amino-1-(5-phospho-D-ribosyl)imidazole + H2O + NAD+ => 4-Amino-2-methyl-5-phosphomethylpyrimidine + 2 Formate + 3 H+ + NADH  (cytosol)

12. 4-amino-2-methyl-5-phosphomethylpyrimidine synthetase
   5-amino-1-(5-phospho-D-ribosyl)imidazole + S-Adenosyl-L-methionine => 4-Amino-2-methyl-5-phosphomethylpyrimidine + carbon monoxide + 5-Deoxyadenosine + Formate + 2 H+ + L-methionine  (cytosol)
   Genes: 1169663.3.876_16.peg

13. tRNA uracil 4-sulfurtransferase
   Adenylyl-[ThiS protein] + S-sulfanylcysteine-[IscS protein] + NADPH <=> AMP + HS-[IscS protein] + NADP+ + Thiocarboxy-[ThiS protein]  (cytosol)
   Genes: 1169663.3.4666_21.peg

14. Thiazole synthase
   1-deoxy-D-xylulose 5-phosphate + Iminoglycine + Thiocarboxy-[ThiS protein] <=> 2-[(2R,5Z)-2-Carboxy-4-methylthiazol-5(2H)-ylidene]ethyl phosphate + 2 H2O + H+ + [ThiS protein]  (cytosol)
   Genes: 1169663.3.880.peg

15. thiazole phosphate synthesis
   ATP + L-cysteine + 1-deoxy-D-xylulose 5-phosphate + L-tyrosine => 4-Hydroxy-benzyl alcohol + 4-Methyl-5-(2-phosphoethyl)-thiazole + L-alanine + AMP + CO2 + H2O + H+ + Diphosphate  (cytosol)
   Genes: WA3_RS0104585 and unknown gene and WA3_RS0104575 and unknown gene and WP_000144565.1 and (WP_001166230.1 or WA3_RS0104580)

Genes: WA3_RS0104565, 1169663.3.876_16.peg, 1169663.3.880.peg, WP_001195588.1, WA3_RS0125625, WA3_RS0125620, 1169663.3.5024_18.peg, 1169663.3.4666_21.peg, WP_001307855.1, WA3_RS0104585, WA3_RS0104575, WP_000144565.1, WP_001166230.1, WA3_RS0104580, WP_001116546.1, WA3_RS0124830, WP_001237072.1, WP_000766900.1, WA3_RS0118825, WP_000742089.1, WA3_RS0123725, WA3_RS0104570, 1169663.3.877_5.peg

Subsystem: Thiamine metabolism